Terpenoid backbone biosynthesis in Thermincola carboxydiphila
Subsystem of Thermincola_ferriacetica (FreilichLab/Supplementary_methanogenesis), a genome-scale metabolic model of Thermincola carboxydiphila. It holds 13 reactions and 10 genes.
The model file names no subsystems; reactions are grouped by the subsystem or pathway that their identifiers have in BiGG, VMH, KEGG or MetaCyc, so a group may be only a fragment of its pathway.

1. CTP: 2-C-Methyl-D-erythritol 4-phosphate cytidylyltransferase, EC 2.7.7.60
   CTP + 2-C-methyl-D-erythritol4-phosphate <-> PPi + 4--cytidine5-diphospho-2-C-methyl-D-erythritol  (cytosol_0)
   Genes: fig_6666666_907786_peg_3117

2. ATP 4 Cytidine 5 diphospho 2 C methyl D erythritol 2 phosphotransferase, EC 2.7.1.148
   ATP + 4--cytidine5-diphospho-2-C-methyl-D-erythritol <-> ADP + 2-phospho-4--cytidine5-diphospho-2-C-methyl-D-erythritol  (cytosol_0)
   Genes: fig_6666666_907786_peg_2273

3. 2 Phospho 4 cytidine 5 diphospho 2 C methyl D erythritol CMP lyase cyclizing, EC 4.6.1.12
   2-phospho-4--cytidine5-diphospho-2-C-methyl-D-erythritol <-> CMP + 2-C-methyl-D-erythritol2-4-cyclodiphosphate  (cytosol_0)
   Genes: fig_6666666_907786_peg_3116

4. dimethyallyl diphosphate:NADP+ oxidoreductase, EC 1.17.1.2
   1-Hydroxy-2-methyl-2-butenyl 4-diphosphate + NADPH + H+ -> NADP + H2O + DMAPP  (cytosol_0)
   Genes: fig_6666666_907786_peg_647

5. Isopentenyl-diphosphate delta3-delta2-isomerase, EC 5.3.3.2
   Isopentenyldiphosphate <-> DMAPP  (cytosol_0)
   Genes: fig_6666666_907786_peg_2970

6. Dimethylallyl-diphosphate:isopentenyl-diphosphate, EC 2.5.1.1
   Isopentenyldiphosphate + DMAPP -> PPi + Geranyldiphosphate  (cytosol_0)
   Genes: fig_6666666_907786_peg_436

7. Geranyl-diphosphate:isopentenyl-diphosphate geranyltrans-transferase, EC 2.5.1.10
   Isopentenyldiphosphate + Geranyldiphosphate -> PPi + Farnesyldiphosphate  (cytosol_0)
   Genes: fig_6666666_907786_peg_436

8. Undecaprenyl diphosphate synthase, EC 2.5.1.31
   8 Isopentenyldiphosphate + Farnesyldiphosphate <-> 8 PPi + Bactoprenyl diphosphate  (cytosol_0)
   Genes: fig_6666666_907786_peg_1032 or fig_6666666_907786_peg_331

9. trans trans Farnesyl diphosphate isopentenyl diphosphate farnesyltranstransferase, EC 2.5.1.29
   Isopentenyldiphosphate + Farnesyldiphosphate -> PPi + Geranylgeranyl diphosphate  (cytosol_0)
   Genes: fig_6666666_907786_peg_70

10. isopentenyl diphosphate NAD plus oxidoreductase, EC 1.17.1.2
   1-Hydroxy-2-methyl-2-butenyl 4-diphosphate + H+ + NADH -> Isopentenyldiphosphate + H2O + NAD  (cytosol_0)
   Genes: fig_6666666_907786_peg_647

11. isopentenyl-diphosphate:NAD(P)+ oxidoreductase, EC 1.17.1.2
   1-Hydroxy-2-methyl-2-butenyl 4-diphosphate + NADPH + H+ -> NADP + Isopentenyldiphosphate + H2O  (cytosol_0)
   Genes: fig_6666666_907786_peg_647

12. 1-Deoxy-D-xylulose-5-phosphate isomeroreductase, EC 1.1.1.267
   NADP + 2-C-methyl-D-erythritol4-phosphate <-> NADPH + H+ + 1-deoxy-D-xylulose5-phosphate  (cytosol_0)
   Genes: fig_6666666_907786_peg_334

13. 1-hydroxy-2-methyl-2-(E)-butenyl 4-diphosphate reductase (dmpp), EC 1.17.1.2
   1-Hydroxy-2-methyl-2-butenyl 4-diphosphate + H+ + NADH -> H2O + DMAPP + NAD  (cytosol_0)
   Genes: fig_6666666_907786_peg_647